One subsystem of ecModel_batch (SysBioChalmers/EnzymeConstrained_humanModels), a genome-scale metabolic model of Homo sapiens: 806 reactions and 54 genes (part 3 of 6).

reaction | equation | compartment | EC | gene rule | PMID
R Group Transport into the Mitochondria (No1) | CoA [mitochondria] + R Total 3 Carnitine [mitochondria] + 0.0057438 prot_P23786 [extracellular] -> L-carnitine [mitochondria] + R Total 3 Coenzyme A [mitochondria] | several | - | CPT2 | -
R Group Transport into the Mitochondria (reversible) (No1) | L-carnitine [mitochondria] + R Total Coenzyme A [mitochondria] + 0.0057438 prot_P23786 [extracellular] -> CoA [mitochondria] + R Total Carnitine [mitochondria] | several | - | CPT2 | -
R Group Transport into the Mitochondria (No1) | CoA [mitochondria] + R Total Carnitine [mitochondria] + 0.0057438 prot_P23786 [extracellular] -> L-carnitine [mitochondria] + R Total Coenzyme A [mitochondria] | several | - | CPT2 | -
Carnitine Transferase (reversible) (No1) | L-carnitine [mitochondria] + (9Z,12Z,15Z,18Z,21Z)-tetracosapentaenoyl-CoA [mitochondria] + 0.0057438 prot_P23786 [extracellular] -> CoA [mitochondria] + (9Z,12Z,15Z,18Z,21Z)-tetracosapentaenoylcarnitine [mitochondria] | several | - | CPT2 | -
Transport into the Mitochondria (Carnitine) (reversible) | (9Z,12Z,15Z,18Z,21Z)-tetracosapentaenoylcarnitine [mitochondria] -> (9Z,12Z,15Z,18Z,21Z)-tetracosapentaenoylcarnitine [cytosol] | several | - | SLC25A20 | -
Transport into the Mitochondria (Carnitine) | (9Z,12Z,15Z,18Z,21Z)-tetracosapentaenoylcarnitine [cytosol] -> (9Z,12Z,15Z,18Z,21Z)-tetracosapentaenoylcarnitine [mitochondria] | several | - | SLC25A20 | -
Carnitine Transferase (No1) | CoA [mitochondria] + (9Z,12Z,15Z,18Z,21Z)-tetracosapentaenoylcarnitine [mitochondria] + 0.0057438 prot_P23786 [extracellular] -> L-carnitine [mitochondria] + (9Z,12Z,15Z,18Z,21Z)-tetracosapentaenoyl-CoA [mitochondria] | several | - | CPT2 | -
Carnitine Transferase (reversible) (No1) | L-carnitine [mitochondria] + (6Z,9Z,12Z,15Z,18Z)-tetracosapentaenoyl-CoA [mitochondria] + 0.0057438 prot_P23786 [extracellular] -> CoA [mitochondria] + (6Z,9Z,12Z,15Z,18Z)-tetracosapentaenoylcarnitine [mitochondria] | several | - | CPT2 | -
Transport into the Mitochondria (Carnitine) (reversible) | (6Z,9Z,12Z,15Z,18Z)-tetracosapentaenoylcarnitine [mitochondria] -> (6Z,9Z,12Z,15Z,18Z)-tetracosapentaenoylcarnitine [cytosol] | several | 3.6.1.15 | SLC25A20 | -
Transport into the Mitochondria (Carnitine) | (6Z,9Z,12Z,15Z,18Z)-tetracosapentaenoylcarnitine [cytosol] -> (6Z,9Z,12Z,15Z,18Z)-tetracosapentaenoylcarnitine [mitochondria] | several | 3.6.1.15 | SLC25A20 | -
Carnitine Transferase (No1) | CoA [mitochondria] + (6Z,9Z,12Z,15Z,18Z)-tetracosapentaenoylcarnitine [mitochondria] + 0.0057438 prot_P23786 [extracellular] -> L-carnitine [mitochondria] + (6Z,9Z,12Z,15Z,18Z)-tetracosapentaenoyl-CoA [mitochondria] | several | - | CPT2 | -
Carnitine Transferase (reversible) (No1) | L-carnitine [mitochondria] + (9Z,12Z,15Z,18Z)-tetracosatetraenoyl-CoA [mitochondria] + 0.0057438 prot_P23786 [extracellular] -> CoA [mitochondria] + (9Z,12Z,15Z,18Z)-tetracosatetraenoylcarnitine [mitochondria] | several | - | CPT2 | -
Transport into the Mitochondria (Carnitine) (reversible) | (9Z,12Z,15Z,18Z)-tetracosatetraenoylcarnitine [mitochondria] -> (9Z,12Z,15Z,18Z)-tetracosatetraenoylcarnitine [cytosol] | several | - | SLC25A20 | -
Transport into the Mitochondria (Carnitine) | (9Z,12Z,15Z,18Z)-tetracosatetraenoylcarnitine [cytosol] -> (9Z,12Z,15Z,18Z)-tetracosatetraenoylcarnitine [mitochondria] | several | - | SLC25A20 | -
Carnitine Transferase (No1) | CoA [mitochondria] + (9Z,12Z,15Z,18Z)-tetracosatetraenoylcarnitine [mitochondria] + 0.0057438 prot_P23786 [extracellular] -> L-carnitine [mitochondria] + (9Z,12Z,15Z,18Z)-tetracosatetraenoyl-CoA [mitochondria] | several | - | CPT2 | -
Transport of 11-Octadecenoyl Carnitine into the Mitochondrial Matrix (reversible) (No1) | L-carnitine [mitochondria] + 11-Octadecenoyl Coenzyme A [mitochondria] + 0.0057438 prot_P23786 [extracellular] -> CoA [mitochondria] + 11-Octadecenoyl Carnitine [mitochondria] | several | - | CPT2 | -
Beta Oxidation of Fatty Acid (No1) | 5 CoA [mitochondria] + 2 FAD [mitochondria] + 5 H2O [mitochondria] + linolenoyl-CoA [mitochondria] + 5 NAD+ [mitochondria] + 1.4468e-05 prot_P11310 [extracellular] -> 5 acetyl-CoA [mitochondria] + 2 FADH2 [mitochondria] + 5 H+ [mitochondria] + 5 NADH [mitochondria] + octanoyl-CoA [mitochondria] | several | - | ACADM | -
Fatty Acid Beta Oxidation (C18:3->C16:3), Mitochondrial (No1) | CoA [mitochondria] + FAD [mitochondria] + H2O [mitochondria] + linolenoyl-CoA [mitochondria] + NAD+ [mitochondria] + 6.825e-06 prot_P49748 [extracellular] + 6.825e-06 prot_P40939 [extracellular] + 6.825e-06 prot_P55084 [extracellular] -> acetyl-CoA [mitochondria] + FADH2 [mitochondria] + H+ [mitochondria] + NADH [mitochondria] + 7,10,13-Hexadecatrienoyl Coenzyme A [mitochondria] | several | - | ACADVL and HADHA and HADHB | -
Fatty Acid Beta Oxidation (C16:3->C14:3), Mitochondrial (No1) | CoA [mitochondria] + FAD [mitochondria] + H2O [mitochondria] + NAD+ [mitochondria] + 7,10,13-Hexadecatrienoyl Coenzyme A [mitochondria] + 6.825e-06 prot_P49748 [extracellular] + 6.825e-06 prot_P40939 [extracellular] + 6.825e-06 prot_P55084 [extracellular] -> acetyl-CoA [mitochondria] + FADH2 [mitochondria] + H+ [mitochondria] + NADH [mitochondria] + 5,8,11-Tetradecatrienoyl Coenzyme A [mitochondria] | several | - | ACADVL and HADHA and HADHB | -
Fatty Acid Beta Oxidation (C14:3->C12:3), Mitochondrial (No1) | CoA [mitochondria] + FAD [mitochondria] + H2O [mitochondria] + NAD+ [mitochondria] + 5,8,11-Tetradecatrienoyl Coenzyme A [mitochondria] + 6.825e-06 prot_P49748 [extracellular] + 6.825e-06 prot_P40939 [extracellular] + 6.825e-06 prot_P55084 [extracellular] -> acetyl-CoA [mitochondria] + FADH2 [mitochondria] + H+ [mitochondria] + NADH [mitochondria] + 3,6,9-Dodecatrienoyl Coenzyme A [mitochondria] | several | - | ACADVL and HADHA and HADHB | -
Isomerization (C12:3), Mitochondrial (No1) | 3,6,9-Dodecatrienoyl Coenzyme A [mitochondria] + 1.0175e-05 prot_P42126 [extracellular] -> 2,6,9-Dodecatrienoyl Coenzyme A [mitochondria] | several | - | ECI1 | -
Fatty Acid Beta Oxidation (C12:3->C10:2), Mitochondrial (No1) | CoA [mitochondria] + H2O [mitochondria] + NAD+ [mitochondria] + 2,6,9-Dodecatrienoyl Coenzyme A [mitochondria] + 1.5288e-07 prot_P30084 [extracellular] + 1.5288e-07 prot_Q16836 [extracellular] + 1.5288e-07 prot_P42765 [extracellular] -> acetyl-CoA [mitochondria] + H+ [mitochondria] + NADH [mitochondria] + 4,7-Decadienoyl Coenzyme A [mitochondria] | several | - | ECHS1 and HADH and ACAA2 | -
Fatty Acid Beta Oxidation (C10:2->C10:3), Mitochondrial (No1) | FAD [mitochondria] + 4,7-Decadienoyl Coenzyme A [mitochondria] + 1.4468e-05 prot_P11310 [extracellular] -> FADH2 [mitochondria] + 2,4,7-Decatrienoyl Coenzyme A [mitochondria] | several | - | ACADM | -
Fatty Acid Beta Oxidation (C10:3->C10:2), Mitochondrial (No1) | H+ [mitochondria] + NADPH [mitochondria] + 2,4,7-Decatrienoyl Coenzyme A [mitochondria] + 2.924e-05 prot_Q16698 [extracellular] -> NADP+ [mitochondria] + 3,7-Decadienoyl Coenzyme A [mitochondria] | several | - | DECR1 | -
Isomerization (C10:2), Mitochondrial (No1) | 3,7-Decadienoyl Coenzyme A [mitochondria] + 1.0175e-05 prot_P42126 [extracellular] -> 2,7-Decadienoyl Coenzyme A [mitochondria] | several | - | ECI1 | -
Fatty Acid Beta Oxidation (C10:2->C8:1), Mitochondrial (No1) | CoA [mitochondria] + H2O [mitochondria] + NAD+ [mitochondria] + 2,7-Decadienoyl Coenzyme A [mitochondria] + 1.5288e-07 prot_P30084 [extracellular] + 1.5288e-07 prot_Q16836 [extracellular] + 1.5288e-07 prot_P42765 [extracellular] -> acetyl-CoA [mitochondria] + H+ [mitochondria] + NADH [mitochondria] + 5-Octenoyl Coenzyme A [mitochondria] | several | - | ECHS1 and HADH and ACAA2 | -
Fatty Acid Beta Oxidation (C8:1->C6:1), Mitochondrial (No1) | CoA [mitochondria] + FAD [mitochondria] + H2O [mitochondria] + NAD+ [mitochondria] + 5-Octenoyl Coenzyme A [mitochondria] + 1.5288e-07 prot_P11310 [extracellular] + 1.5288e-07 prot_P30084 [extracellular] + 1.5288e-07 prot_Q16836 [extracellular] + 1.5288e-07 prot_P42765 [extracellular] -> acetyl-CoA [mitochondria] + FADH2 [mitochondria] + H+ [mitochondria] + NADH [mitochondria] + 3-Hexenoyl Coenzyme A [mitochondria] | several | - | ACADM and ECHS1 and HADH and ACAA2 | -
Isomerization (C6:1), Mitochondrial (No1) | 3-Hexenoyl Coenzyme A [mitochondria] + 1.0175e-05 prot_P42126 [extracellular] -> (2E)-hexenoyl-CoA [mitochondria] | several | - | ECI1 | -
Hydrolysis of 7, 10, 13-Hexadecatrienoylcoa to 7, 10, 13-Hexadecatrienoic Acid (arm) | H2O + 7,10,13-Hexadecatrienoyl Coenzyme A -> pmet_HEXDTRm | mitochondria | - | ACOT7 or ACOT8 or ACOT13 | -
Hydrolysis of 7, 10, 13-Hexadecatrienoylcoa to 7, 10, 13-Hexadecatrienoic Acid (No1) | 8.4175e-07 prot_O00154 [extracellular] + pmet_HEXDTRm [mitochondria] -> CoA [mitochondria] + H+ [mitochondria] + (Z,Z,Z)-7,10,13-Hexadecatrienoic Acid [mitochondria] | several | - | ACOT7 | -
Hydrolysis of 7, 10, 13-Hexadecatrienoylcoa to 7, 10, 13-Hexadecatrienoic Acid (No2) | 1.5964e-07 prot_O14734 [extracellular] + pmet_HEXDTRm [mitochondria] -> CoA [mitochondria] + H+ [mitochondria] + (Z,Z,Z)-7,10,13-Hexadecatrienoic Acid [mitochondria] | several | - | ACOT8 | -
Hydrolysis of 7, 10, 13-Hexadecatrienoylcoa to 7, 10, 13-Hexadecatrienoic Acid (No3) | 1.5964e-07 prot_Q9NPJ3 [extracellular] + pmet_HEXDTRm [mitochondria] -> CoA [mitochondria] + H+ [mitochondria] + (Z,Z,Z)-7,10,13-Hexadecatrienoic Acid [mitochondria] | several | - | ACOT13 | -
Beta Oxidation Fatty Acid (No1) | 5 CoA [mitochondria] + 4 FAD [mitochondria] + 5 H2O [mitochondria] + 5 NAD+ [mitochondria] + oleoyl-CoA [mitochondria] + 1.4468e-05 prot_P11310 [extracellular] -> 5 acetyl-CoA [mitochondria] + 4 FADH2 [mitochondria] + 5 H+ [mitochondria] + 5 NADH [mitochondria] + octanoyl-CoA [mitochondria] | several | - | ACADM | -
Trans-Tetradec-2-Enoyl Coenzyme A Reductase (reversible) (No2) | 0.0016244 prot_Q9BV79 [extracellular] + pmet_r0652_REV [mitochondria] -> myristoyl-CoA [mitochondria] + NADP+ [mitochondria] | several | - | MECR | -
Trans-Tetradec-2-Enoyl Coenzyme A Reductase (No2) | 2.9301e-06 prot_Q9BV79 [extracellular] + pmet_r0652 [mitochondria] -> (2E)-tetradecenoyl-CoA [mitochondria] + H+ [mitochondria] + NADPH [mitochondria] | several | - | MECR | -
Fatty Acid Beta Oxidation (C16->C16Oh), Mitochondrial (No1) | FAD [mitochondria] + H2O [mitochondria] + palmitoyl-CoA [mitochondria] + 2.3837e-06 prot_P49748 [extracellular] + 2.3837e-06 prot_P40939 [extracellular] -> FADH2 [mitochondria] + 3-Hydroxyhexadecanoyl Coenzyme A [mitochondria] | several | - | ACADVL and HADHA | -
Trans-Hexadec-2-Enoyl Coenzyme A Reductase (reversible) (No2) | 0.0016244 prot_Q9BV79 [extracellular] + pmet_r0309_REV [mitochondria] -> NADP+ [mitochondria] + palmitoyl-CoA [mitochondria] | several | - | MECR | -
Beta Oxidation Fatty Acid (No1) | 5 CoA [mitochondria] + 4 FAD [mitochondria] + 5 H2O [mitochondria] + 5 NAD+ [mitochondria] + 11-Octadecenoyl Coenzyme A [mitochondria] + 1.4468e-05 prot_P11310 [extracellular] -> 5 acetyl-CoA [mitochondria] + 4 FADH2 [mitochondria] + 5 H+ [mitochondria] + 5 NADH [mitochondria] + octanoyl-CoA [mitochondria] | several | - | ACADM | -
Fatty Acid Beta Oxidation (C18:1->C16:1), Mitochondrial (No1) | CoA [mitochondria] + FAD [mitochondria] + H2O [mitochondria] + NAD+ [mitochondria] + 11-Octadecenoyl Coenzyme A [mitochondria] + 6.825e-06 prot_P49748 [extracellular] + 6.825e-06 prot_P40939 [extracellular] + 6.825e-06 prot_P55084 [extracellular] -> acetyl-CoA [mitochondria] + FADH2 [mitochondria] + H+ [mitochondria] + NADH [mitochondria] + palmitoleoyl-CoA [mitochondria] | several | - | ACADVL and HADHA and HADHB | -
Beta Oxidation Fatty Acid (No1) | 4 CoA [mitochondria] + 3 FAD [mitochondria] + 4 H2O [mitochondria] + 4 NAD+ [mitochondria] + palmitoleoyl-CoA [mitochondria] + 1.4468e-05 prot_P11310 [extracellular] -> 4 acetyl-CoA [mitochondria] + 3 FADH2 [mitochondria] + 4 H+ [mitochondria] + 4 NADH [mitochondria] + octanoyl-CoA [mitochondria] | several | - | ACADM | -
Fatty Acid Beta Oxidation (C16:1->C14:1), Mitochondrial (No1) | CoA [mitochondria] + FAD [mitochondria] + H2O [mitochondria] + NAD+ [mitochondria] + palmitoleoyl-CoA [mitochondria] + 6.825e-06 prot_P49748 [extracellular] + 6.825e-06 prot_P40939 [extracellular] + 6.825e-06 prot_P55084 [extracellular] -> acetyl-CoA [mitochondria] + FADH2 [mitochondria] + H+ [mitochondria] + NADH [mitochondria] + 7-Tetradecenoyl Coenzyme A [mitochondria] | several | - | ACADVL and HADHA and HADHB | -
Fatty Acid Beta Oxidation (C14:1->C12:1), Mitochondrial (No1) | CoA [mitochondria] + FAD [mitochondria] + H2O [mitochondria] + NAD+ [mitochondria] + 7-Tetradecenoyl Coenzyme A [mitochondria] + 6.825e-06 prot_P49748 [extracellular] + 6.825e-06 prot_P40939 [extracellular] + 6.825e-06 prot_P55084 [extracellular] -> acetyl-CoA [mitochondria] + FADH2 [mitochondria] + H+ [mitochondria] + NADH [mitochondria] + 5-Dodecenoyl Coenzyme A [mitochondria] | several | - | ACADVL and HADHA and HADHB | -
Fatty Acid Beta Oxidation (C12:1->C10:1), Mitochondrial (No1) | CoA [mitochondria] + FAD [mitochondria] + H2O [mitochondria] + NAD+ [mitochondria] + 5-Dodecenoyl Coenzyme A [mitochondria] + 1.5288e-07 prot_P11310 [extracellular] + 1.5288e-07 prot_P30084 [extracellular] + 1.5288e-07 prot_Q16836 [extracellular] + 1.5288e-07 prot_P42765 [extracellular] -> acetyl-CoA [mitochondria] + FADH2 [mitochondria] + H+ [mitochondria] + NADH [mitochondria] + trans-3-decenoyl-CoA [mitochondria] | several | - | ACADM and ECHS1 and HADH and ACAA2 | -
Fatty Acid Beta Oxidation (C14:1->C14:1Oh), Mitochondrial (No1) | FAD [mitochondria] + H2O [mitochondria] + 7-Tetradecenoyl Coenzyme A [mitochondria] + 2.3837e-06 prot_P49748 [extracellular] + 2.3837e-06 prot_P40939 [extracellular] -> FADH2 [mitochondria] + 3-Hydroxy Tetradecenoyl-7 Coenzyme A [mitochondria] | several | - | ACADVL and HADHA | -
Production of 3-Hydroxyhexadecenoylcoa (No1) | FAD [mitochondria] + H2O [mitochondria] + palmitoleoyl-CoA [mitochondria] + 2.3837e-06 prot_P49748 [extracellular] + 2.3837e-06 prot_P40939 [extracellular] -> FADH2 [mitochondria] + 3-Hydroxyhexadecenoyl Coenzyme A [mitochondria] | several | - | ACADVL and HADHA | -
Transport of 11-Octadecenoyl Carnitine into the Mitochondrial Matrix (No2) | 0.0057438 prot_Q92523 [extracellular] + pmet_OCD11COACPT1 [cytosol] -> CoA [cytosol] + 11-Octadecenoyl Carnitine [cytosol] | several | - | CPT1B | -
(3-Hydroxyisovalerylcoa->3-Hydroxyisovalerylcarnitine) (reversible) (No2) | 0.0057438 prot_Q92523 [extracellular] + pmet_FAOXC5OHc_REV [cytosol] -> L-carnitine [cytosol] + 3-Hydroxyisovaleryl Coenzyme A [cytosol] | several | - | CPT1B | -
(3-Hydroxyisovalerylcoa->3-Hydroxyisovalerylcarnitine) (No2) | 0.0057438 prot_Q92523 [extracellular] + pmet_FAOXC5OHc [cytosol] -> CoA [cytosol] + 3-Hydroxy-Isovaleryl Carnitine [cytosol] | several | - | CPT1B | -
Production of Glutaryl Carnitine (reversible) (No2) | 0.0057438 prot_Q92523 [extracellular] + pmet_FAOXC5C5DCc_REV [cytosol] -> H+ [cytosol] + L-carnitine [cytosol] + glutaryl-CoA [cytosol] | several | - | CPT1B | -
Production of Glutaryl Carnitine (No2) | 0.0057438 prot_Q92523 [extracellular] + pmet_FAOXC5C5DCc [cytosol] -> CoA [cytosol] + Glutaryl Carnitine [cytosol] | several | - | CPT1B | -
Succ->C4Dcc (reversible) (No2) | 0.0057438 prot_Q92523 [extracellular] + pmet_FAOXC4C4DCc_REV [cytosol] -> L-carnitine [cytosol] + succinyl-CoA [cytosol] | several | - | CPT1B | -
Production of Succinyl Carnitine (reversible) (No1) | CoA [peroxisome] + Succinyl Carnitine [peroxisome] + 0.00075689 prot_Q9UKG9 [extracellular] -> L-carnitine [peroxisome] + succinyl-CoA [peroxisome] | several | - | CROT | -
Carnitine Dimethyl Nonanoyl Transferase, Revsible, Peroxisomal (No1) | L-carnitine [peroxisome] + 4,8 Dimethylnonanoyl Coenzyme A [peroxisome] + 7.215e-06 prot_P43155 [extracellular] -> CoA [peroxisome] + 4,8-dimethylnonanoylcarnitine [peroxisome] | several | - | CRAT | -
Carnitine Dimethyl Nonanoyl Transferase, Revsible, Peroxisomal (reversible) (No1) | CoA [peroxisome] + 4,8-dimethylnonanoylcarnitine [peroxisome] + 7.215e-06 prot_P43155 [extracellular] -> L-carnitine [peroxisome] + 4,8 Dimethylnonanoyl Coenzyme A [peroxisome] | several | - | CRAT | -
Palmitoyl Coenzyme A:L-Carnitine O-Palmitoyltransferase (No1) | L-carnitine [peroxisome] + palmitoyl-CoA [peroxisome] + 0.0057438 prot_P50416 [extracellular] + 0.0057438 prot_P23786 [extracellular] -> CoA [peroxisome] + L-palmitoylcarnitine [peroxisome] | several | - | CPT1A and CPT2 | -
Palmitoyl Coenzyme A:L-Carnitine O-Palmitoyltransferase (reversible) (No1) | CoA [peroxisome] + L-palmitoylcarnitine [peroxisome] + 0.0057438 prot_P50416 [extracellular] + 0.0057438 prot_P23786 [extracellular] -> L-carnitine [peroxisome] + palmitoyl-CoA [peroxisome] | several | - | CPT1A and CPT2 | -
Palmitoyl Coenzyme A:L-Carnitine O-Palmitoyltransferase (No1) | L-carnitine [peroxisome] + linoleoyl-CoA [peroxisome] + 0.0057438 prot_P50416 [extracellular] + 0.0057438 prot_P23786 [extracellular] -> CoA [peroxisome] + linoleic-carnitine [peroxisome] | several | - | CPT1A and CPT2 | -
Palmitoyl Coenzyme A:L-Carnitine O-Palmitoyltransferase (No1) | arachidonyl-CoA [peroxisome] + L-carnitine [peroxisome] + 0.0057438 prot_P50416 [extracellular] + 0.0057438 prot_P23786 [extracellular] -> CoA [peroxisome] + arachidonyl-carnitine [peroxisome] | several | - | CPT1A and CPT2 | -
Production of Dodecanedioyl Carnitine (No1) | L-carnitine [peroxisome] + Dodecanedioyl Coenzyme A [peroxisome] + 0.00075689 prot_Q9UKG9 [extracellular] -> CoA [peroxisome] + Dodecanedioyl Carnitine [peroxisome] | several | - | CROT | -
Production of Dodecanedioyl Carnitine (reversible) (No1) | CoA [peroxisome] + Dodecanedioyl Carnitine [peroxisome] + 0.00075689 prot_Q9UKG9 [extracellular] -> L-carnitine [peroxisome] + Dodecanedioyl Coenzyme A [peroxisome] | several | - | CROT | -
Thioesterification of Dodecanedioyl Coenzyme A for Release into Cytosol (No1) | H2O [peroxisome] + Dodecanedioyl Coenzyme A [peroxisome] + 1.5964e-07 prot_O14734 [extracellular] -> CoA [peroxisome] + H+ [peroxisome] + Dodecanedioic Acid [peroxisome] | several | - | ACOT8 | -
Fatty Acid Beta Oxidation (C12Dc->C10Dc), Peroxisomal (No1) | CoA [peroxisome] + H2O [peroxisome] + NAD+ [peroxisome] + O2 [peroxisome] + Dodecanedioyl Coenzyme A [peroxisome] + 1.5288e-07 prot_Q08426 [extracellular] + 1.5288e-07 prot_Q15067 [extracellular] + 1.5288e-07 prot_P09110 [extracellular] + 1.5288e-07 prot_P51659 [extracellular] -> acetyl-CoA [peroxisome] + H+ [peroxisome] + H2O2 [peroxisome] + NADH [peroxisome] + Sebacoyl Coenzyme A [peroxisome] | several | - | ACAA1 and EHHADH and HSD17B4 and ACOX1 | -
Acetyl Coenzyme A C-Acyltransferase (reversible) (No1) | acetyl-CoA [peroxisome] + (7Z,10Z,13Z,16Z)-docosatetraenoyl-CoA [peroxisome] + 0.00019841 prot_P09110 [extracellular] -> 3-oxo-all-cis-6,9,12,15,18-tetracosapentaenoyl-CoA [peroxisome] + CoA [peroxisome] + 2 H+ [peroxisome] | several | - | ACAA1 | -
Acetyl Coenzyme A C-Acyltransferase (No1) | 3-oxo-all-cis-6,9,12,15,18-tetracosapentaenoyl-CoA [peroxisome] + CoA [peroxisome] + 2 H+ [peroxisome] + 1.8769e-05 prot_P09110 [extracellular] -> acetyl-CoA [peroxisome] + (7Z,10Z,13Z,16Z)-docosatetraenoyl-CoA [peroxisome] | several | - | ACAA1 | -
Beta Oxidation of Long Chain Fatty Acid (No1) | CoA [peroxisome] + H2O [peroxisome] + NAD+ [peroxisome] + O2 [peroxisome] + (7Z,10Z,13Z,16Z)-docosatetraenoyl-CoA [peroxisome] + 1.4172e-06 prot_Q15067 [extracellular] + 1.4172e-06 prot_P09110 [extracellular] + 1.4172e-06 prot_P51659 [extracellular] -> acetyl-CoA [peroxisome] + arachidonyl-CoA [peroxisome] + H+ [peroxisome] + H2O2 [peroxisome] + NADH [peroxisome] | several | - | ACAA1 and HSD17B4 and ACOX1 | -
Fatty Acid Beta Oxidation (C10Dc->C8Dc) (No1) | CoA [peroxisome] + H2O [peroxisome] + NAD+ [peroxisome] + O2 [peroxisome] + Sebacoyl Coenzyme A [peroxisome] + 1.5288e-07 prot_Q08426 [extracellular] + 1.5288e-07 prot_Q15067 [extracellular] + 1.5288e-07 prot_P09110 [extracellular] + 1.5288e-07 prot_P51659 [extracellular] -> acetyl-CoA [peroxisome] + H+ [peroxisome] + H2O2 [peroxisome] + NADH [peroxisome] + Suberyl Coenzyme A [peroxisome] | several | - | ACAA1 and EHHADH and HSD17B4 and ACOX1 | -
Fatty Acid Beta Oxidation (C8Dc->C6Dc), Peroxisomal (No1) | CoA [peroxisome] + H2O [peroxisome] + NAD+ [peroxisome] + O2 [peroxisome] + Suberyl Coenzyme A [peroxisome] + 1.5288e-07 prot_Q08426 [extracellular] + 1.5288e-07 prot_Q15067 [extracellular] + 1.5288e-07 prot_P09110 [extracellular] + 1.5288e-07 prot_P51659 [extracellular] -> acetyl-CoA [peroxisome] + H+ [peroxisome] + H2O2 [peroxisome] + NADH [peroxisome] + Adipoyl Coenzyme A [peroxisome] | several | - | ACAA1 and EHHADH and HSD17B4 and ACOX1 | -
Thioesterification of Adipoyl Coenzyme A for Release into Cytosol (No1) | H2O [peroxisome] + Adipoyl Coenzyme A [peroxisome] + 1.5964e-07 prot_O14734 [extracellular] -> CoA [peroxisome] + H+ [peroxisome] + Adipic Acid [peroxisome] | several | - | ACOT8 | -
Formation of 3-Hydroxy-Adipoyl Coa (No1) | H2O [peroxisome] + O2 [peroxisome] + Adipoyl Coenzyme A [peroxisome] + 12.8601 prot_Q15067 [extracellular] + 12.8601 prot_Q13011 [extracellular] -> H2O2 [peroxisome] + 3-Hydroxy-Adipoyl Coenzyme A [peroxisome] | several | - | ECH1 and ACOX1 | -
Thioesterification of Suberyl Coenzyme A for Release into Cytosol (No1) | H2O [peroxisome] + Suberyl Coenzyme A [peroxisome] + 1.5964e-07 prot_O14734 [extracellular] -> CoA [peroxisome] + H+ [peroxisome] + Suberic Acid [peroxisome] | several | - | ACOT8 | -
Formation of 3-Hydoxy-Suberyl Coa (No1) | H2O [peroxisome] + O2 [peroxisome] + Suberyl Coenzyme A [peroxisome] + 12.8601 prot_Q15067 [extracellular] + 12.8601 prot_Q13011 [extracellular] -> H2O2 [peroxisome] + 3-Hydoxy-Suberyl Coenzyme A [peroxisome] | several | - | ECH1 and ACOX1 | -
Thioesterification of Sebacoylcoa for Release into Cytosol (No1) | H2O [peroxisome] + Sebacoyl Coenzyme A [peroxisome] + 1.5964e-07 prot_O14734 [extracellular] -> CoA [peroxisome] + H+ [peroxisome] + Sebacicacid [peroxisome] | several | - | ACOT8 | -
Formation of 3-Hydroxy-Sebacoyl Coa (No1) | H2O [peroxisome] + O2 [peroxisome] + Sebacoyl Coenzyme A [peroxisome] + 12.8601 prot_Q15067 [extracellular] + 12.8601 prot_Q13011 [extracellular] -> H2O2 [peroxisome] + 3-Hydroxy-Sebacoyl Coenzyme A [peroxisome] | several | - | ECH1 and ACOX1 | -
Production of Succinyl Carnitine (No1) | L-carnitine [peroxisome] + succinyl-CoA [peroxisome] + 0.00075689 prot_Q9UKG9 [extracellular] -> CoA [peroxisome] + Succinyl Carnitine [peroxisome] | several | - | CROT | -
Beta Oxidation of Long Chain Fatty Acid (No1) | 4 CoA [peroxisome] + 4 H2O [peroxisome] + 4 NAD+ [peroxisome] + 4 O2 [peroxisome] + palmitoyl-CoA [peroxisome] + 3.5613e-06 prot_Q15067 [extracellular] + 3.5613e-06 prot_P09110 [extracellular] + 3.5613e-06 prot_P51659 [extracellular] -> 4 acetyl-CoA [peroxisome] + 4 H+ [peroxisome] + 4 H2O2 [peroxisome] + 4 NADH [peroxisome] + octanoyl-CoA [peroxisome] | several | - | ACAA1 and HSD17B4 and ACOX1 | -
Thioesterification of Succinyl Coenzyme A for Release into Cytosol (No1) | H2O [peroxisome] + succinyl-CoA [peroxisome] + 1.462e-06 prot_O14734 [extracellular] -> CoA [peroxisome] + H+ [peroxisome] + succinate [peroxisome] | several | - | ACOT8 | -
Succ->C4Dcc (No2) | 0.0057438 prot_Q92523 [extracellular] + pmet_FAOXC4C4DCc [cytosol] -> CoA [cytosol] + Succinyl Carnitine [cytosol] | several | - | CPT1B | -
RE3148C (arm) | (7Z,10Z,13Z,16Z)-docosatetraenoyl-CoA + malonyl-CoA -> pmet_RE3148C | cytosol | - | ELOVL5 or ELOVL6 | -
RE3148C (No1) | 0.00010288 prot_Q9NYP7 [extracellular] + pmet_RE3148C [cytosol] -> 3-oxo-tetracosa-9,12,15,18,21-all-cis-pentaenoyl-CoA [cytosol] + CO2 [cytosol] + CoA [cytosol] + H+ [cytosol] | several | - | ELOVL5 | -
RE3148C (No2) | 0.00010288 prot_Q9H5J4 [extracellular] + pmet_RE3148C [cytosol] -> 3-oxo-tetracosa-9,12,15,18,21-all-cis-pentaenoyl-CoA [cytosol] + CO2 [cytosol] + CoA [cytosol] + H+ [cytosol] | several | - | ELOVL6 | -
Malonylcoa->Malonylcarnitine (reversible) (No2) | 0.0057438 prot_Q92523 [extracellular] + pmet_FAOXC3DC_REV [cytosol] -> L-carnitine [cytosol] + malonyl-CoA [cytosol] | several | - | CPT1B | -
Malonylcoa->Malonylcarnitine (No2) | 0.0057438 prot_Q92523 [extracellular] + pmet_FAOXC3DC [cytosol] -> CoA [cytosol] + Malonyl Carnitine [cytosol] | several | - | CPT1B | -
Formation of Dodecanedioyl Carnitine (reversible) (No2) | 0.0057438 prot_Q92523 [extracellular] + pmet_FAOXC12DCc_REV [cytosol] -> L-carnitine [cytosol] + Dodecanedioyl Coenzyme A [cytosol] | several | - | CPT1B | -
Formation of Dodecanedioyl Carnitine (No2) | 0.0057438 prot_Q92523 [extracellular] + pmet_FAOXC12DCc [cytosol] -> CoA [cytosol] + Dodecanedioyl Carnitine [cytosol] | several | - | CPT1B | -
Production of Suberylcarnitine (reversible) (No2) | 0.0057438 prot_Q92523 [extracellular] + pmet_C8DCc_REV [cytosol] -> L-carnitine [cytosol] + Suberyl Coenzyme A [cytosol] | several | - | CPT1B | -
Production of Suberylcarnitine (No2) | 0.0057438 prot_Q92523 [extracellular] + pmet_C8DCc [cytosol] -> CoA [cytosol] + Suberyl Carnitine [cytosol] | several | - | CPT1B | -
Production of Adipoylcarnitine (reversible) (No2) | 0.0057438 prot_Q92523 [extracellular] + pmet_C6DCc_REV [cytosol] -> L-carnitine [cytosol] + Adipoyl Coenzyme A [cytosol] | several | - | CPT1B | -
Production of Adipoylcarnitine (No2) | 0.0057438 prot_Q92523 [extracellular] + pmet_C6DCc [cytosol] -> CoA [cytosol] + Adipoyl Carnitine [cytosol] | several | - | CPT1B | -
Production of Hexanoylcarnitine (reversible) (No2) | 0.0057438 prot_Q92523 [extracellular] + pmet_C60CPT1_REV [cytosol] -> hexanoyl-CoA [cytosol] + L-carnitine [cytosol] | several | - | CPT1B | -
Production of Hexanoylcarnitine (No2) | 0.0057438 prot_Q92523 [extracellular] + pmet_C60CPT1 [cytosol] -> CoA [cytosol] + Hexanoyl Carnitine [cytosol] | several | - | CPT1B | -
Transport of 2-Methylcrotonoyl Coenzyme A into Cytosol (reversible) | tiglyl-CoA [cytosol] -> tiglyl-CoA [mitochondria] | several | - | DBI | -
Transport of 2-Methylcrotonoyl Coenzyme A into Cytosol | tiglyl-CoA [mitochondria] -> tiglyl-CoA [cytosol] | several | - | DBI | -
Production of Tiglylcarnitine (reversible) (No2) | 0.0057438 prot_Q92523 [extracellular] + pmet_C51CPT1_REV [cytosol] -> L-carnitine [cytosol] + tiglyl-CoA [cytosol] | several | - | CPT1B | -
Production of Tiglylcarnitine (No2) | 0.0057438 prot_Q92523 [extracellular] + pmet_C51CPT1 [cytosol] -> CoA [cytosol] + Tiglyl Carnitine [cytosol] | several | - | CPT1B | -
Production of 3-Hydroxybytyryl Carnitinec (reversible) (No2) | 0.0057438 prot_Q92523 [extracellular] + pmet_C4OHc_REV [cytosol] -> L-carnitine [cytosol] + (R)-3-hydroxybutanoyl-CoA [cytosol] | several | - | CPT1B | -
Production of 3-Hydroxybytyryl Carnitinec (No2) | 0.0057438 prot_Q92523 [extracellular] + pmet_C4OHc [cytosol] -> CoA [cytosol] + 3-Hydroxy Butyryl Carnitine [cytosol] | several | - | CPT1B | -
Production of 3-Hydroxyoctadecanoylcarnitine (reversible) (No2) | 0.0057438 prot_Q92523 [extracellular] + pmet_C18OHc_REV [cytosol] -> L-carnitine [cytosol] + (S)-3-Hydroxyoctadecanoyl Coenzyme A [cytosol] | several | - | CPT1B | -
Production of 3-Hydroxyoctadecanoylcarnitine (No2) | 0.0057438 prot_Q92523 [extracellular] + pmet_C18OHc [cytosol] -> CoA [cytosol] + 3-Hydroxyoctadecanoyl Carnitine [cytosol] | several | - | CPT1B | -
Production of 3-Hydroxyoctadecadienoylcarnitine (reversible) (No2) | 0.0057438 prot_Q92523 [extracellular] + pmet_C182OHc_REV [cytosol] -> L-carnitine [cytosol] + 3-Hydroxyoctadecadienoyl Coenzyme A [cytosol] | several | - | CPT1B | -
Production of 3-Hydroxyoctadecadienoylcarnitine (No2) | 0.0057438 prot_Q92523 [extracellular] + pmet_C182OHc [cytosol] -> CoA [cytosol] + 3-Hydroxyoctadecadienoylcarnitine [cytosol] | several | - | CPT1B | -
Production of 3-Hydroxyhexadecanoylcarnitinec (reversible) (No2) | 0.0057438 prot_Q92523 [extracellular] + pmet_C16OHc_REV [cytosol] -> L-carnitine [cytosol] + 3-Hydroxyhexadecanoyl Coenzyme A [cytosol] | several | - | CPT1B | -
Production of 3-Hydroxyhexadecanoylcarnitinec (No2) | 0.0057438 prot_Q92523 [extracellular] + pmet_C16OHc [cytosol] -> CoA [cytosol] + 3-Hydroxyhexadecanoylcarnitine [cytosol] | several | - | CPT1B | -
Production of Hexadecanedioylcarnitine (reversible) (No2) | 0.0057438 prot_Q92523 [extracellular] + pmet_C16DCc_REV [cytosol] -> L-carnitine [cytosol] + Hexadecanedioyl Coenzyme A [cytosol] | several | - | CPT1B | -
Production of Hexadecanedioylcarnitine (No2) | 0.0057438 prot_Q92523 [extracellular] + pmet_C16DCc [cytosol] -> CoA [cytosol] + Hexadecanedioic Acid Mono-L-Carnitine Ester [cytosol] | several | - | CPT1B | -
Production of 3-Hydroxy Hexadecadienoyl Carnitine (reversible) (No2) | 0.0057438 prot_Q92523 [extracellular] + pmet_C162OHc_REV [cytosol] -> L-carnitine [cytosol] + 3-Hydroxy Trans7,10-Hexadecadienoyl Coenzyme A [cytosol] | several | - | CPT1B | -
Production of 3-Hydroxy Hexadecadienoyl Carnitine (No2) | 0.0057438 prot_Q92523 [extracellular] + pmet_C162OHc [cytosol] -> CoA [cytosol] + 3-Hydroxy Trans7,10-Hexadecadienoyl Carnitine [cytosol] | several | - | CPT1B | -
Production of 3-Hydroxyhexadecenoylcarnitine (reversible) (No2) | 0.0057438 prot_Q92523 [extracellular] + pmet_C161OHc_REV [cytosol] -> L-carnitine [cytosol] + 3-Hydroxyhexadecenoyl Coenzyme A [cytosol] | several | - | CPT1B | -
Production of 3-Hydroxyhexadecenoylcarnitine (No2) | 0.0057438 prot_Q92523 [extracellular] + pmet_C161OHc [cytosol] -> CoA [cytosol] + 3-Hydroxyhexadecenoylcarnitine [cytosol] | several | - | CPT1B | -
Production of 3-Hydroxytetradecanoylcarnitine (reversible) (No2) | 0.0057438 prot_Q92523 [extracellular] + pmet_C14OHc_REV [cytosol] -> L-carnitine [cytosol] + (S)-3-hydroxytetradecanoyl-CoA [cytosol] | several | - | CPT1B | -
Production of 3-Hydroxytetradecanoylcarnitine (No2) | 0.0057438 prot_Q92523 [extracellular] + pmet_C14OHc [cytosol] -> CoA [cytosol] + 3-Hydroxy-Tetradecanoyl Carnitine [cytosol] | several | - | CPT1B | -
Production of 3-Hydroxytetradeca Dienoyl Carnitine (reversible) (No2) | 0.0057438 prot_Q92523 [extracellular] + pmet_C142OHc_REV [cytosol] -> L-carnitine [cytosol] + 3-Hydroxy Trans5,8Tetradecadienoyl Coenzyme A [cytosol] | several | - | CPT1B | -
Production of 3-Hydroxytetradeca Dienoyl Carnitine (No2) | 0.0057438 prot_Q92523 [extracellular] + pmet_C142OHc [cytosol] -> CoA [cytosol] + 3-Hydroxy Trans5,8Tetradecadienoyl Carnitine [cytosol] | several | - | CPT1B | -
Sink for Tetradecadienoyl Coenzyme A | Tetradecadienoyl Coenzyme A [cytosol] -> Tetradecadienoyl Coenzyme A [boundary] | several | - | - | - Closed in the default model.
Production of Tetradecadienoylcarnitine (reversible) (No2) | 0.0057438 prot_Q92523 [extracellular] + pmet_C142CPT1_REV [cytosol] -> L-carnitine [cytosol] + Tetradecadienoyl Coenzyme A [cytosol] | several | - | CPT1B | -
Production of Tetradecadienoylcarnitine (No2) | 0.0057438 prot_Q92523 [extracellular] + pmet_C142CPT1 [cytosol] -> CoA [cytosol] + Tetradecadienoyl Carnitine [cytosol] | several | - | CPT1B | -
Production of 3-Hydroxytetradecenoyl Carnitine (reversible) (No2) | 0.0057438 prot_Q92523 [extracellular] + pmet_C141OHc_REV [cytosol] -> L-carnitine [cytosol] + 3-Hydroxy Tetradecenoyl-7 Coenzyme A [cytosol] | several | - | CPT1B | -
Production of 3-Hydroxytetradecenoyl Carnitine (No2) | 0.0057438 prot_Q92523 [extracellular] + pmet_C141OHc [cytosol] -> CoA [cytosol] + 3-Hydroxy Tetradecenoyl-7-Carnitine [cytosol] | several | - | CPT1B | -
Production of Myristoylcarnitine (reversible) (No2) | 0.0057438 prot_Q92523 [extracellular] + pmet_C140CPT1_REV [cytosol] -> L-carnitine [cytosol] + myristoyl-CoA [cytosol] | several | - | CPT1B | -
Production of Myristoylcarnitine (No2) | 0.0057438 prot_Q92523 [extracellular] + pmet_C140CPT1 [cytosol] -> CoA [cytosol] + tetradecenoylcarnitine(5) [cytosol] | several | - | CPT1B | -

Subsystem: Fatty acid oxidation